Cyanoamino acid metabolism in Thomasclavelia saccharogumia DSM 17460
Subsystem of 1121333.3 (emmamglass/ProbioticsAndWomensHealth), a genome-scale metabolic model of Thomasclavelia saccharogumia DSM 17460. It holds 3 reactions and 4 genes.
The model file names no subsystems; reactions are grouped by the subsystem or pathway that their identifiers have in BiGG, VMH, KEGG or MetaCyc, so a group may be only a fragment of its pathway.
Gene identifiers with a prefix, such as now:GBF35_11770, appear to be sequence matches in KEGG and can belong to other species.

1. (R)-Prunasin beta-D-glucohydrolase (rxn15343_c), EC 3.2.1.118
   H2O + (R)-Prunasin ⇌ Mandelonitrile + ALPHA-D-GLUCOSE  (cytosol)
   Genes: now:GBF35_11770 or lxy:O159_27230 or csr:Cspa_c47760

2. amygdalin beta-glucosidase (rxn15387_c), EC 3.2.1.117
   (R)-Prunasin + ALPHA-D-GLUCOSE ⇌ (R)-Amygdalin + H2O  (cytosol)
   Genes: now:GBF35_11770 or lxy:O159_27230 or csr:Cspa_c47760

3. (5-Glutamyl)-peptide:amino-acid 5-glutamyltransferase (rxn02791_c), EC 2.3.2.2
   L-3-Cyanoalanine + L-Glutamate ⇌ gamma-Glutamyl-beta-cyanoalanine + H2O  (cytosol)
   Genes: hpaz:K756_11830

Genes: now:GBF35_11770, lxy:O159_27230, csr:Cspa_c47760, hpaz:K756_11830